# Cardiolipin Biosynthesis CL(i-12:0/14:0/a-15:0/18:0) (SMP0675880)

Organism: Rattus norvegicus
Category: Metabolite Pathway / Metabolic
Propagated by homology from SMP0231070

## Summary
Cardiolipin (CL) is an important component of the inner mitochondrial membrane where it constitutes about 20% of the total lipid composition. It is essential for the optimal function of numerous enzymes that are involved in mitochondrial energy metabolism (Wikipedia). Cardiolipin biosynthesis occurs mainly in the mitochondria, but there also exists an alternative synthesis route for CDP-diacylglycerol that takes place in the endoplasmic reticulum. This second route may supplement this pathway. All membrane-localized enzymes are coloured dark green in the image. First, dihydroxyacetone phosphate (or glycerone phosphate) from glycolysis is used by the cytosolic enzyme glycerol-3-phosphate dehydrogenase [NAD(+)] to synthesize sn-glycerol 3-phosphate. Second, the mitochondrial outer membrane enzyme glycerol-3-phosphate acyltransferase esterifies an acyl-group to the sn-1 position of sn-glycerol 3-phosphate to form 1-acyl-sn-glycerol 3-phosphate (lysophosphatidic acid or LPA). Third, the enzyme 1-acyl-sn-glycerol-3-phosphate acyltransferase converts LPA into phosphatidic acid (PA or 1,2-diacyl-sn-glycerol 3-phosphate) by esterifying an acyl-group to the sn-2 position of the glycerol backbone. PA is then transferred to the inner mitochondrial membrane to continue cardiolipin synthesis. Fourth, magnesium-dependent phosphatidate cytidylyltransferase catalyzes the conversion of PA into CDP-diacylglycerol. Fifth, CDP-diacylglycerol--glycerol-3-phosphate 3-phosphatidyltransferase synthesizes phosphatidylglycerophosphate (PGP). Sixth, phosphatidylglycerophosphatase and protein-tyrosine phosphatase dephosphorylates PGP to form phosphatidylglycerol (PG). Last, cardiolipin synthase catalyzes the synthesis of cardiolipin by transferring a phosphatidyl group from a second CDP-diacylglycerol to PG. It requires a divalent metal cation cofactor.

## References
PMID 15057822, PMID 22673903, PMID 15489334, PMID 15632090